Model Exported from COBRA Toolbox (CarolinSchulte/bacteroid-metabolism): Methionine, cysteine, homoserine metabolism
Organism: an organism or community that the file does not name
10 reactions and 11 genes.

reaction | equation | compartment | EC | gene rule | PMID
rxn00623: hydrogen-sulfide:NADP+ oxidoreductase | 3 H2O + 3 NADP + H2S <=> 3 NADPH + 4 H+ + Sulfite | cytosol_0 | 1.8.1.2 | RL_RS11845 | -
rxn00649: cysteine synthase | H2S + O-Acetyl-L-serine => Acetate + L-Cysteine | cytosol_0 | 2.5.1.47 | RL_RS01775 or RL_RS10270 | -
rxn00952: O-acetylhomoserine (thiol)-lyase (homocysteine synthase) | H2S + O-Acetyl-L-homoserine <=> Acetate + Homocysteine | cytosol_0 | 2.5.1.49 | RL_RS08715 | -
rxn00693: methionine synthase | Homocysteine + 5-Methyltetrahydrofolate <=> L-Methionine + Tetrahydrofolate | cytosol_0 | 2.1.1.13 | RL_RS17305 | -
rxn00910: 5-methyltetrahydrofolate:NADP+ oxidoreductase | NADP + 5-Methyltetrahydrofolate <=> NADPH + H+ + 5-10-Methylenetetrahydrofolate | cytosol_0 | 1.5.1.20 | RL_RS17150 | -
rxn01303: homoserine O-acetyltransferase | Acetyl-CoA + L-Homoserine => CoA + O-Acetyl-L-homoserine | cytosol_0 | 2.3.1.31 | RL_RS28060 | -
rxn01304: homoserine O-succinyltransferase | Succinyl-CoA + L-Homoserine => CoA + O-Succinyl-L-homoserine | cytosol_0 | 2.3.1.46 | RL_RS28060 | -
rxn05957: O-succinylhomoserine sulfhydrylase | H2S + O-Succinyl-L-homoserine => Succinate + Homocysteine | cytosol_0 | 2.5.1.48 | RL_RS02910 | -
rxn00379: ATP:sulfate adenylyltransferase | ATP + Sulfate + H+ <=> PPi + APS | cytosol_0 | 2.7.7.4 | RL_RS06580 or RL_RS06575 | -
rxn05239: adenosine-5-phosphate-sulfite-oxidized-thioredoxin-oxidoreductase | APS => AMP + Sulfite | cytosol_0 | 1.8.4.8 | RL_RS06585 | -

Genes: RL_RS11845, RL_RS01775, RL_RS10270, RL_RS17305, RL_RS17150, RL_RS08715, RL_RS28060, RL_RS06585, RL_RS06580, RL_RS06575, RL_RS02910